Transport [erm, lp] in Saccharomyces cerevisiae S288C
Subsystem of Model Exported from COBRA Toolbox (hongzhonglu/yeast_GEM_multi_omics_analysis), a genome-scale metabolic model of Saccharomyces cerevisiae S288C. It holds 78 reactions.

reaction | equation | compartment | EC | gene rule | PMID
r_3681: laurate transport, ER membrane-lipid particle | laurate (s_2832) <=> laurate (s_2841) | cytoplasm | - | - | -
r_3682: myristate transport, ER membrane-lipid particle | myristate (s_2835) <=> myristate (s_2844) | cytoplasm | - | - | -
r_3683: lignoceric acid transport, ER membrane-lipid particle | lignoceric acid (s_2869) <=> lignoceric acid (s_2873) | cytoplasm | - | - | -
r_3684: cerotic acid transport, ER membrane-lipid particle | cerotic acid (s_2870) <=> cerotic acid (s_2875) | cytoplasm | - | - | -
r_3685: TAG (1-16:0, 2-16:1, 3-16:0) transport, ER membrane-lipid particle | triglyceride (1-16:0, 2-16:1, 3-16:0) (s_3011) <=> triglyceride (1-16:0, 2-16:1, 3-16:0) (s_3044) | cytoplasm | - | - | -
r_3686: TAG (1-16:0, 2-16:1, 3-16:1) transport, ER membrane-lipid particle | triglyceride (1-16:0, 2-16:1, 3-16:1) (s_3019) <=> triglyceride (1-16:0, 2-16:1, 3-16:1) (s_3059) | cytoplasm | - | - | -
r_3687: TAG (1-16:0, 2-16:1, 3-18:0) transport, ER membrane-lipid particle | triglyceride (1-16:0, 2-16:1, 3-18:0) (s_3027) <=> triglyceride (1-16:0, 2-16:1, 3-18:0) (s_3067) | cytoplasm | - | - | -
r_3688: TAG (1-16:0, 2-16:1, 3-18:1) transport, ER membrane-lipid particle | triglyceride (1-16:0, 2-16:1, 3-18:1) (s_3035) <=> triglyceride (1-16:0, 2-16:1, 3-18:1) (s_3075) | cytoplasm | - | - | -
r_3689: TAG (1-16:1, 2-16:1, 3-16:0) transport, ER membrane-lipid particle | triglyceride (1-16:1, 2-16:1, 3-16:0) (s_3013) <=> triglyceride (1-16:1, 2-16:1, 3-16:0) (s_3048) | cytoplasm | - | - | -
r_3690: TAG (1-16:1, 2-16:1, 3-16:1) transport, ER membrane-lipid particle | triglyceride (1-16:1, 2-16:1, 3-16:1) (s_3021) <=> triglyceride (1-16:1, 2-16:1, 3-16:1) (s_3061) | cytoplasm | - | - | -
r_3691: TAG (1-16:1, 2-16:1, 3-18:0) transport, ER membrane-lipid particle | triglyceride (1-16:1, 2-16:1, 3-18:0) (s_3029) <=> triglyceride (1-16:1, 2-16:1, 3-18:0) (s_3069) | cytoplasm | - | - | -
r_3692: TAG (1-16:1, 2-16:1, 3-18:1) transport, ER membrane-lipid particle | triglyceride (1-16:1, 2-16:1, 3-18:1) (s_3037) <=> triglyceride (1-16:1, 2-16:1, 3-18:1) (s_3077) | cytoplasm | - | - | -
r_3693: TAG (1-18:0, 2-16:1, 3-16:0) transport, ER membrane-lipid particle | triglyceride (1-18:0, 2-16:1, 3-16:0) (s_3015) <=> triglyceride (1-18:0, 2-16:1, 3-16:0) (s_3052) | cytoplasm | - | - | -
r_3694: TAG (1-18:0, 2-16:1, 3-16:1) transport, ER membrane-lipid particle | triglyceride (1-18:0, 2-16:1, 3-16:1) (s_3023) <=> triglyceride (1-18:0, 2-16:1, 3-16:1) (s_3063) | cytoplasm | - | - | -
r_3695: TAG (1-18:0, 2-16:1, 3-18:0) transport, ER membrane-lipid particle | triglyceride (1-18:0, 2-16:1, 3-18:0) (s_3031) <=> triglyceride (1-18:0, 2-16:1, 3-18:0) (s_3071) | cytoplasm | - | - | -
r_3696: TAG (1-18:0, 2-16:1, 3-18:1) transport, ER membrane-lipid particle | triglyceride (1-18:0, 2-16:1, 3-18:1) (s_3039) <=> triglyceride (1-18:0, 2-16:1, 3-18:1) (s_3079) | cytoplasm | - | - | -
r_3697: TAG (1-18:1, 2-16:1, 3-16:0) transport, ER membrane-lipid particle | triglyceride (1-18:1, 2-16:1, 3-16:0) (s_3017) <=> triglyceride (1-18:1, 2-16:1, 3-16:0) (s_3056) | cytoplasm | - | - | -
r_3698: TAG (1-18:1, 2-16:1, 3-16:1) transport, ER membrane-lipid particle | triglyceride (1-18:1, 2-16:1, 3-16:1) (s_3025) <=> triglyceride (1-18:1, 2-16:1, 3-16:1) (s_3065) | cytoplasm | - | - | -
r_3699: TAG (1-18:1, 2-16:1, 3-18:0) transport, ER membrane-lipid particle | triglyceride (1-18:1, 2-16:1, 3-18:0) (s_3033) <=> triglyceride (1-18:1, 2-16:1, 3-18:0) (s_3073) | cytoplasm | - | - | -
r_3700: TAG (1-18:1, 2-16:1, 3-18:1) transport, ER membrane-lipid particle | triglyceride (1-18:1, 2-16:1, 3-18:1) (s_3041) <=> triglyceride (1-18:1, 2-16:1, 3-18:1) (s_3081) | cytoplasm | - | - | -
r_3701: TAG (1-16:0, 2-18:1, 3-16:0) transport, ER membrane-lipid particle | triglyceride (1-16:0, 2-18:1, 3-16:0) (s_3012) <=> triglyceride (1-16:0, 2-18:1, 3-16:0) (s_3046) | cytoplasm | - | - | -
r_3702: TAG (1-16:0, 2-18:1, 3-16:1) transport, ER membrane-lipid particle | triglyceride (1-16:0, 2-18:1, 3-16:1) (s_3020) <=> triglyceride (1-16:0, 2-18:1, 3-16:1) (s_3060) | cytoplasm | - | - | -
r_3703: TAG (1-16:0, 2-18:1, 3-18:0) transport, ER membrane-lipid particle | triglyceride (1-16:0, 2-18:1, 3-18:0) (s_3028) <=> triglyceride (1-16:0, 2-18:1, 3-18:0) (s_3068) | cytoplasm | - | - | -
r_3704: TAG (1-16:0, 2-18:1, 3-18:1) transport, ER membrane-lipid particle | triglyceride (1-16:0, 2-18:1, 3-18:1) (s_3036) <=> triglyceride (1-16:0, 2-18:1, 3-18:1) (s_3076) | cytoplasm | - | - | -
r_3705: TAG (1-16:1, 2-18:1, 3-16:0) transport, ER membrane-lipid particle | triglyceride (1-16:1, 2-18:1, 3-16:0) (s_3014) <=> triglyceride (1-16:1, 2-18:1, 3-16:0) (s_3050) | cytoplasm | - | - | -
r_3706: TAG (1-16:1, 2-18:1, 3-16:1) transport, ER membrane-lipid particle | triglyceride (1-16:1, 2-18:1, 3-16:1) (s_3022) <=> triglyceride (1-16:1, 2-18:1, 3-16:1) (s_3062) | cytoplasm | - | - | -
r_3707: TAG (1-16:1, 2-18:1, 3-18:0) transport, ER membrane-lipid particle | triglyceride (1-16:1, 2-18:1, 3-18:0) (s_3030) <=> triglyceride (1-16:1, 2-18:1, 3-18:0) (s_3070) | cytoplasm | - | - | -
r_3708: TAG (1-16:1, 2-18:1, 3-18:1) transport, ER membrane-lipid particle | triglyceride (1-16:1, 2-18:1, 3-18:1) (s_3038) <=> triglyceride (1-16:1, 2-18:1, 3-18:1) (s_3078) | cytoplasm | - | - | -
r_3709: TAG (1-18:0, 2-18:1, 3-16:0) transport, ER membrane-lipid particle | triglyceride (1-18:0, 2-18:1, 3-16:0) (s_3016) <=> triglyceride (1-18:0, 2-18:1, 3-16:0) (s_3054) | cytoplasm | - | - | -
r_3710: TAG (1-18:0, 2-18:1, 3-16:1) transport, ER membrane-lipid particle | triglyceride (1-18:0, 2-18:1, 3-16:1) (s_3024) <=> triglyceride (1-18:0, 2-18:1, 3-16:1) (s_3064) | cytoplasm | - | - | -
r_3711: TAG (1-18:0, 2-18:1, 3-18:0) transport, ER membrane-lipid particle | triglyceride (1-18:0, 2-18:1, 3-18:0) (s_3032) <=> triglyceride (1-18:0, 2-18:1, 3-18:0) (s_3072) | cytoplasm | - | - | -
r_3712: TAG (1-18:0, 2-18:1, 3-18:1) transport, ER membrane-lipid particle | triglyceride (1-18:0, 2-18:1, 3-18:1) (s_3040) <=> triglyceride (1-18:0, 2-18:1, 3-18:1) (s_3080) | cytoplasm | - | - | -
r_3713: TAG (1-18:1, 2-18:1, 3-16:0) transport, ER membrane-lipid particle | triglyceride (1-18:1, 2-18:1, 3-16:0) (s_3018) <=> triglyceride (1-18:1, 2-18:1, 3-16:0) (s_3058) | cytoplasm | - | - | -
r_3714: TAG (1-18:1, 2-18:1, 3-16:1) transport, ER membrane-lipid particle | triglyceride (1-18:1, 2-18:1, 3-16:1) (s_3026) <=> triglyceride (1-18:1, 2-18:1, 3-16:1) (s_3066) | cytoplasm | - | - | -
r_3715: TAG (1-18:1, 2-18:1, 3-18:0) transport, ER membrane-lipid particle | triglyceride (1-18:1, 2-18:1, 3-18:0) (s_3034) <=> triglyceride (1-18:1, 2-18:1, 3-18:0) (s_3074) | cytoplasm | - | - | -
r_3716: TAG (1-18:1, 2-18:1, 3-18:1) transport, ER membrane-lipid particle | triglyceride (1-18:1, 2-18:1, 3-18:1) (s_3042) <=> triglyceride (1-18:1, 2-18:1, 3-18:1) (s_3082) | cytoplasm | - | - | -
r_3717: episterol transport, ER membrane-lipid particle | episterol (s_3432) <=> episterol (s_3660) | cytoplasm | - | - | -
r_3718: fecosterol transport, ER membrane-lipid particle | fecosterol (s_3435) <=> fecosterol (s_0703) | cytoplasm | - | - | -
r_3719: lanosterol transport, ER membrane-lipid particle | lanosterol (s_3438) <=> lanosterol (s_3665) | cytoplasm | - | - | -
r_3720: zymosterol transport, ER membrane-lipid particle | zymosterol (s_3444) <=> zymosterol (s_1572) | cytoplasm | - | - | -
r_3721: ergosteryl palmitoleate transport, ER membrane-lipid particle | ergosteryl palmitoleate (s_3443) <=> ergosteryl palmitoleate (s_3656) | cytoplasm | - | - | -
r_3722: ergosteryl oleate transport, ER membrane-lipid particle | ergosteryl oleate (s_3442) <=> ergosteryl oleate (s_3658) | cytoplasm | - | - | -
r_3723: episteryl palmitoleate transport, ER membrane-lipid particle | episteryl palmitoleate (s_3434) <=> episteryl palmitoleate (s_3659) | cytoplasm | - | - | -
r_3724: episteryl oleate transport, ER membrane-lipid particle | episteryl oleate (s_3433) <=> episteryl oleate (s_3661) | cytoplasm | - | - | -
r_3725: fecosteryl palmitoleate transport, ER membrane-lipid particle | fecosteryl palmitoleate (s_3437) <=> fecosteryl palmitoleate (s_3662) | cytoplasm | - | - | -
r_3726: fecosteryl oleate transport, ER membrane-lipid particle | fecosteryl oleate (s_3436) <=> fecosteryl oleate (s_3663) | cytoplasm | - | - | -
r_3727: lanosteryl palmitoleate transport, ER membrane-lipid particle | lanosteryl palmitoleate (s_3440) <=> lanosteryl palmitoleate (s_3664) | cytoplasm | - | - | -
r_3728: lanosteryl oleate transport, ER membrane-lipid particle | lanosteryl oleate (s_3439) <=> lanosteryl oleate (s_3666) | cytoplasm | - | - | -
r_3729: zymosteryl palmitoleate transport, ER membrane-lipid particle | zymosteryl palmitoleate (s_3446) <=> zymosteryl palmitoleate (s_3667) | cytoplasm | - | - | -
r_3730: zymosteryl oleate transport, ER membrane-lipid particle | zymosteryl oleate (s_3445) <=> zymosteryl oleate (s_3668) | cytoplasm | - | - | -
r_3731: phosphatidylcholine (1-16:0, 2-16:1) transport, ER membrane-lipid particle | phosphatidylcholine (1-16:0, 2-16:1) (s_3207) <=> phosphatidylcholine (1-16:0, 2-16:1) (s_3693) | cytoplasm | - | - | -
r_3732: phosphatidylcholine (1-16:1, 2-16:1) transport, ER membrane-lipid particle | phosphatidylcholine (1-16:1, 2-16:1) (s_3208) <=> phosphatidylcholine (1-16:1, 2-16:1) (s_3695) | cytoplasm | - | - | -
r_3733: phosphatidylcholine (1-18:0, 2-16:1) transport, ER membrane-lipid particle | phosphatidylcholine (1-18:0, 2-16:1) (s_3209) <=> phosphatidylcholine (1-18:0, 2-16:1) (s_3697) | cytoplasm | - | - | -
r_3734: phosphatidylcholine (1-18:1, 2-16:1) transport, ER membrane-lipid particle | phosphatidylcholine (1-18:1, 2-16:1) (s_3210) <=> phosphatidylcholine (1-18:1, 2-16:1) (s_3699) | cytoplasm | - | - | -
r_3735: phosphatidylcholine (1-16:0, 2-18:1) transport, ER membrane-lipid particle | phosphatidylcholine (1-16:0, 2-18:1) (s_3211) <=> phosphatidylcholine (1-16:0, 2-18:1) (s_3701) | cytoplasm | - | - | -
r_3736: phosphatidylcholine (1-16:1, 2-18:1) transport, ER membrane-lipid particle | phosphatidylcholine (1-16:1, 2-18:1) (s_3212) <=> phosphatidylcholine (1-16:1, 2-18:1) (s_3702) | cytoplasm | - | - | -
r_3737: phosphatidylcholine (1-18:0, 2-18:1) transport, ER membrane-lipid particle | phosphatidylcholine (1-18:0, 2-18:1) (s_3213) <=> phosphatidylcholine (1-18:0, 2-18:1) (s_3703) | cytoplasm | - | - | -
r_3738: phosphatidylcholine (1-18:1, 2-18:1) transport, ER membrane-lipid particle | phosphatidylcholine (1-18:1, 2-18:1) (s_3214) <=> phosphatidylcholine (1-18:1, 2-18:1) (s_3704) | cytoplasm | - | - | -
r_3739: phosphatidylethanolamine (1-16:0, 2-16:1) transport, ER membrane-lipid particle | phosphatidylethanolamine (1-16:0, 2-16:1) (s_3181) <=> phosphatidylethanolamine (1-16:0, 2-16:1) (s_3705) | cytoplasm | - | - | -
r_3740: phosphatidylethanolamine (1-16:1, 2-16:1) transport, ER membrane-lipid particle | phosphatidylethanolamine (1-16:1, 2-16:1) (s_3185) <=> phosphatidylethanolamine (1-16:1, 2-16:1) (s_3706) | cytoplasm | - | - | -
r_3741: phosphatidylethanolamine (1-18:0, 2-16:1) transport, ER membrane-lipid particle | phosphatidylethanolamine (1-18:0, 2-16:1) (s_3187) <=> phosphatidylethanolamine (1-18:0, 2-16:1) (s_3707) | cytoplasm | - | - | -
r_3742: phosphatidylethanolamine (1-18:1, 2-16:1) transport, ER membrane-lipid particle | phosphatidylethanolamine (1-18:1, 2-16:1) (s_3189) <=> phosphatidylethanolamine (1-18:1, 2-16:1) (s_3708) | cytoplasm | - | - | -
r_3743: phosphatidylethanolamine (1-16:0, 2-18:1) transport, ER membrane-lipid particle | phosphatidylethanolamine (1-16:0, 2-18:1) (s_3191) <=> phosphatidylethanolamine (1-16:0, 2-18:1) (s_3686) | cytoplasm | - | - | -
r_3744: phosphatidylethanolamine (1-16:1, 2-18:1) transport, ER membrane-lipid particle | phosphatidylethanolamine (1-16:1, 2-18:1) (s_3193) <=> phosphatidylethanolamine (1-16:1, 2-18:1) (s_3688) | cytoplasm | - | - | -
r_3745: phosphatidylethanolamine (1-18:0, 2-18:1) transport, ER membrane-lipid particle | phosphatidylethanolamine (1-18:0, 2-18:1) (s_3195) <=> phosphatidylethanolamine (1-18:0, 2-18:1) (s_3690) | cytoplasm | - | - | -
r_3746: phosphatidylethanolamine (1-18:1, 2-18:1) transport, ER membrane-lipid particle | phosphatidylethanolamine (1-18:1, 2-18:1) (s_3197) <=> phosphatidylethanolamine (1-18:1, 2-18:1) (s_3692) | cytoplasm | - | - | -
r_3747: 1-acylglycerophosphocholine (16:0) transport, ER membrane-lipid particle | 1-acylglycerophosphocholine (16:0) (s_3428) <=> 1-acylglycerophosphocholine (16:0) (s_3694) | cytoplasm | - | - | -
r_3748: 1-acylglycerophosphocholine (16:1) transport, ER membrane-lipid particle | 1-acylglycerophosphocholine (16:1) (s_3429) <=> 1-acylglycerophosphocholine (16:1) (s_3696) | cytoplasm | - | - | -
r_3749: 1-acylglycerophosphocholine (18:0) transport, ER membrane-lipid particle | 1-acylglycerophosphocholine (18:0) (s_3430) <=> 1-acylglycerophosphocholine (18:0) (s_3698) | cytoplasm | - | - | -
r_3750: 1-acylglycerophosphocholine (18:1) transport, ER membrane-lipid particle | 1-acylglycerophosphocholine (18:1) (s_3431) <=> 1-acylglycerophosphocholine (18:1) (s_3700) | cytoplasm | - | - | -
r_3751: 1-acylglycerophosphoethanolamine (16:0) transport, ER membrane-lipid particle | 1-acylglycerophosphoethanolamine (16:0) (s_3424) <=> 1-acylglycerophosphoethanolamine (16:0) (s_3685) | cytoplasm | - | - | -
r_3752: 1-acylglycerophosphoethanolamine (16:1) transport, ER membrane-lipid particle | 1-acylglycerophosphoethanolamine (16:1) (s_3425) <=> 1-acylglycerophosphoethanolamine (16:1) (s_3687) | cytoplasm | - | - | -
r_3753: 1-acylglycerophosphoethanolamine (18:0) transport, ER membrane-lipid particle | 1-acylglycerophosphoethanolamine (18:0) (s_3426) <=> 1-acylglycerophosphoethanolamine (18:0) (s_3689) | cytoplasm | - | - | -
r_3754: 1-acylglycerophosphoethanolamine (18:1) transport, ER membrane-lipid particle | 1-acylglycerophosphoethanolamine (18:1) (s_3427) <=> 1-acylglycerophosphoethanolamine (18:1) (s_3691) | cytoplasm | - | - | -
r_3755: phosphatidate (1-16:0, 2-18:1) transport, lipid particle-ER membrane | phosphatidate (1-16:0, 2-18:1) (s_2962) <=> phosphatidate (1-16:0, 2-18:1) (s_2955) | cytoplasm | - | - | -
r_3756: phosphatidate (1-16:1, 2-18:1) transport, lipid particle-ER membrane | phosphatidate (1-16:1, 2-18:1) (s_2963) <=> phosphatidate (1-16:1, 2-18:1) (s_2957) | cytoplasm | - | - | -
r_3757: phosphatidate (1-18:0, 2-18:1) transport, lipid particle-ER membrane | phosphatidate (1-18:0, 2-18:1) (s_2964) <=> phosphatidate (1-18:0, 2-18:1) (s_2959) | cytoplasm | - | - | -
r_3758: phosphatidate (1-18:1, 2-18:1) transport, lipid particle-ER membrane | phosphatidate (1-18:1, 2-18:1) (s_2965) <=> phosphatidate (1-18:1, 2-18:1) (s_2961) | cytoplasm | - | - | -